De Novo Triacylglycerol Biosynthesis TG(20:0/a-13:0/i-18:0) (SMP0109293, PW110336)

Organism: Bos taurus
Category: Metabolic
Propagated by homology from PW034850

Summary:
A triglyceride (TG, triacylglycerol, TAG, or triacylglyceride) is an ester derived from glycerol and three fatty acids. Triglycerides are the main constituents of body fat in humans and other animals, as well as vegetable fat. They are also present in the blood to enable the bidirectional transference of adipose fat and blood glucose from the liver, and are a major component of human skin oils (Wikipedia). De novo biosynthesis of triglycerides is also known as the phosphatidic acid pathway, and it is mainly associated with the liver and adipose tissue. All membrane-localized enzymes are coloured dark green in the image. First, dihydroxyacetone phosphate (or glycerone phosphate) from glycolysis is used by the cytosolic enzyme glycerol-3-phosphate dehydrogenase [NAD(+)] to synthesize sn-glycerol 3-phosphate. Second, the mitochondrial outer membrane enzyme glycerol-3-phosphate acyltransferase esterifies an acyl-group to the sn-1 position of sn-glycerol 3-phosphate to form 1-acyl-sn-glycerol 3-phosphate (lysophosphatidic acid or LPA). The next three steps are localized to the endoplasmic reticulum membrane. The enzyme 1-acyl-sn-glycerol-3-phosphate acyltransferase converts LPA into phosphatidic acid (1,2-diacyl-sn-glycerol 3-phosphate) by esterifying an acyl-group to the sn-2 position of the glycerol backbone. Next, magnesium-dependent phosphatidate phosphatase catalyzes the conversion of phosphatidic acid into diacylglycerol. Last, the enzyme diacylglycerol O-acyltransferase synthesizes triacylglycerol from diacylglycerol and a fatty acyl-CoA.

Steps:
1. NADH + Dihydroxyacetone phosphate + Hydrogen Ion => NAD + Glycerol 3-phosphate; catalyst: Glycerol-3-phosphate dehydrogenase [NAD(+)], cytoplasmic (GPD1)
2. Eicosanoyl-CoA + Glycerol 3-phosphate => Coenzyme A + LPA(20:0/0:0); catalyst: Dihydroxyacetone phosphate acyltransferase (GNPAT)
3. Transport: LPA(20:0/0:0) [Mitochondrial Outer Membrane] => LPA(20:0/0:0) [Endoplasmic Reticulum Membrane]
4. Anteisotridecanoyl-CoA + LPA(20:0/0:0) => Coenzyme A + PA(20:0/a-13:0); catalyst: 1-acyl-sn-glycerol-3-phosphate acyltransferase alpha (AGPAT1)
5. PA(20:0/a-13:0) + Water => Phosphate + DG(20:0/a-13:0/0:0); catalyst: Lipin 1 (LPIN1)
6. Isooctadecanoyl-CoA + DG(20:0/a-13:0/0:0) => TG(20:0/a-13:0/i-18:0) + Coenzyme A; catalyst: Diacylglycerol O-acyltransferase 1 (DGAT1)

Linked pathways:
Glycolysis via Dihydroxyacetone phosphate

Proteins:
Glycerol-3-phosphate dehydrogenase [NAD(+)], cytoplasmic (GPD1, Q5EA88); Dihydroxyacetone phosphate acyltransferase (GNPAT, A4IF87); Lipin 1 (LPIN1, E1BPE8); Diacylglycerol O-acyltransferase 1 (DGAT1, Q8MK44); 1-acyl-sn-glycerol-3-phosphate acyltransferase alpha (AGPAT1, Q95JH2)

Metabolites:
Anteisotridecanoyl-CoA; Coenzyme A; DG(20:0/a-13:0/0:0); Dihydroxyacetone phosphate; Eicosanoyl-CoA; Glycerol 3-phosphate; Hydrogen Ion; Isooctadecanoyl-CoA; LPA(20:0/0:0); NAD; NADH; PA(20:0/a-13:0); Phosphate; TG(20:0/a-13:0/i-18:0); Water

References:
PMID 8944226